# Biosynthesis of secondary metabolites - Yersinia pestis 91001 (biovar Microtus) (part 1 of 3)
KEGG pathway ypm01110
Organism: Yersinia pestis 91001 (biovar Microtus) (Prokaryotes > Bacteria > Enterobacteria > Yersinia)
Derived from the reference map by orthology, which does not show that the pathway is active here.
Class: Pathway map

## Heme biosynthesis, plants and bacteria, glutamate => heme (module M00121, complete in this genome)
Step 1: L-Glutamate <=> L-Glutamyl-tRNA(Glu). tRNA(Glu) + L-Glutamate + ATP <=> L-Glutamyl-tRNA(Glu) + Diphosphate + AMP (R05578, EC 6.1.1.17). Catalysed by glutamyl-tRNA synthetase: gltX (YP_2609).
Step 2: L-Glutamyl-tRNA(Glu) <=> (S)-4-Amino-5-oxopentanoate. L-Glutamyl-tRNA(Glu) + NADPH + H+ <=> (S)-4-Amino-5-oxopentanoate + tRNA(Glu) + NADP+ (R04109, EC 1.2.1.70). Catalysed by glutamyl-tRNA reductase: hemA (YP_1864).
Step 3: (S)-4-Amino-5-oxopentanoate <=> 5-Aminolevulinate. 5-Aminolevulinate <=> (S)-4-Amino-5-oxopentanoate (R02272, EC 5.4.3.8). Catalysed by glutamate-1-semialdehyde 2,1-aminomutase: hemL (YP_0296).
Step 4: 5-Aminolevulinate <=> Porphobilinogen. 2 5-Aminolevulinate <=> Porphobilinogen + 2 H2O (R00036, EC 4.2.1.24). Catalysed by porphobilinogen synthase: hemB (YP_3277).
Step 5: Porphobilinogen <=> Hydroxymethylbilane. 4 Porphobilinogen + H2O <=> Hydroxymethylbilane + 4 Ammonia (R00084, EC 2.5.1.61). Catalysed by hydroxymethylbilane synthase: hemC (YP_3197).
Step 6: Hydroxymethylbilane <=> Uroporphyrinogen III. Hydroxymethylbilane <=> Uroporphyrinogen III + H2O (R03165, EC 4.2.1.75). Catalysed by uroporphyrinogen-III synthase: hemD (YP_3196).
Step 7: Uroporphyrinogen III <=> Coproporphyrinogen III. Uroporphyrinogen III <=> Coproporphyrinogen III + 4 CO2 (R03197, EC 4.1.1.37). Catalysed by uroporphyrinogen decarboxylase: hemE (YP_3097).
Step 8: Coproporphyrinogen III <=> Protoporphyrinogen IX. Coproporphyrinogen III + Oxygen <=> Protoporphyrinogen IX + 2 CO2 + 2 H2O (R03220, EC 1.3.3.3). Catalysed by coproporphyrinogen III oxidase: hemF (YP_2655). Alternatively: Coproporphyrinogen III + 2 S-Adenosyl-L-methionine <=> Protoporphyrinogen IX + 2 CO2 + 2 L-Methionine + 2 5'-Deoxyadenosine (R06895, EC 1.3.98.3). Catalysed by oxygen-independent coproporphyrinogen III oxidase: hemN1 (YP_0022).
Step 9: Protoporphyrinogen IX <=> Protoporphyrin. Protoporphyrinogen IX + 3 Quinone <=> Protoporphyrin + 3 Hydroquinone (R09489, EC 1.3.5.3). Catalysed by menaquinone-dependent protoporphyrinogen oxidase: hemG (YP_3286).
Step 10: Protoporphyrin <=> Heme. Protoporphyrin + Fe2+ <=> Heme + 2 H+ (R00310, EC 4.98.1.1). Catalysed by protoporphyrin/coproporphyrin ferrochelatase: hemH (YP_0813).

## Valine/isoleucine biosynthesis, pyruvate => valine / 2-oxobutanoate => isoleucine (module M00019, complete in this genome)
Step 1: Pyruvate <=> (S)-2-Acetolactate. (S)-2-Acetolactate + CO2 <=> 2 Pyruvate (R00226, EC 2.2.1.6). Catalysed by acetolactate synthase I/II/III large subunit: ilvB2 (YP_2079), ilvG (YP_3147), ilvI (YP_3646); acetolactate synthase I/III small subunit: ilvN (YP_2080), ilvH (YP_3647); acetolactate synthase II small subunit: ilvM (YP_3148).
Step 2: (S)-2-Acetolactate <=> 3-Hydroxy-3-methyl-2-oxobutanoic acid (R05071, EC 1.1.1.86). Catalysed by ketol-acid reductoisomerase: ilvC (YP_3158).
Step 3: 3-Hydroxy-3-methyl-2-oxobutanoic acid <=> (R)-2,3-Dihydroxy-3-methylbutanoate. (R)-2,3-Dihydroxy-3-methylbutanoate + NADP+ <=> 3-Hydroxy-3-methyl-2-oxobutanoic acid + NADPH + H+ (R04440, EC 1.1.1.86). Catalysed by ketol-acid reductoisomerase: ilvC.
  Alternative to steps 2-3: (S)-2-Acetolactate => (R)-2,3-Dihydroxy-3-methylbutanoate. (R)-2,3-Dihydroxy-3-methylbutanoate + NADP+ <=> (S)-2-Acetolactate + NADPH + H+ (R04439, EC 1.1.1.86). Catalysed by ketol-acid reductoisomerase: ilvC.
Step 4: (R)-2,3-Dihydroxy-3-methylbutanoate <=> 3-Methyl-2-oxobutanoic acid. (R)-2,3-Dihydroxy-3-methylbutanoate <=> 3-Methyl-2-oxobutanoic acid + H2O (R04441, EC 4.2.1.9). Catalysed by dihydroxy-acid dehydratase: ilvD (YP_3150).
Step 5: 3-Methyl-2-oxobutanoic acid <=> L-Valine. L-Valine + 2-Oxoglutarate <=> 3-Methyl-2-oxobutanoic acid + L-Glutamate (R01214, EC 2.6.1.42). Catalysed by branched-chain amino acid aminotransferase: ilvE (YP_3149).
Step 6: New starting compound: 2-Oxobutanoate <=> (S)-2-Aceto-2-hydroxybutanoate. Pyruvate + 2-Oxobutanoate <=> (S)-2-Aceto-2-hydroxybutanoate + CO2 (R08648, EC 2.2.1.6). Catalysed by acetolactate synthase I/II/III large subunit: ilvB2, ilvG, ilvI; acetolactate synthase I/III small subunit: ilvN, ilvH; acetolactate synthase II small subunit: ilvM.
Step 7: (S)-2-Aceto-2-hydroxybutanoate <=> (R)-3-Hydroxy-3-methyl-2-oxopentanoate (R05069, EC 1.1.1.86). Catalysed by ketol-acid reductoisomerase: ilvC.
Step 8: (R)-3-Hydroxy-3-methyl-2-oxopentanoate <=> (R)-2,3-Dihydroxy-3-methylpentanoate. (R)-2,3-Dihydroxy-3-methylpentanoate + NADP+ <=> (R)-3-Hydroxy-3-methyl-2-oxopentanoate + NADPH + H+ (R05068, EC 1.1.1.86). Catalysed by ketol-acid reductoisomerase: ilvC.
Step 9: (R)-2,3-Dihydroxy-3-methylpentanoate <=> (S)-3-Methyl-2-oxopentanoic acid. (R)-2,3-Dihydroxy-3-methylpentanoate <=> (S)-3-Methyl-2-oxopentanoic acid + H2O (R05070, EC 4.2.1.9). Catalysed by dihydroxy-acid dehydratase: ilvD.
Step 10: (S)-3-Methyl-2-oxopentanoic acid <=> L-Isoleucine. L-Isoleucine + 2-Oxoglutarate <=> (S)-3-Methyl-2-oxopentanoic acid + L-Glutamate (R02199, EC 2.6.1.42). Catalysed by branched-chain amino acid aminotransferase: ilvE.

## Histidine biosynthesis, PRPP => histidine (module M00026, complete in this genome)
Step 1: 5-Phospho-alpha-D-ribose 1-diphosphate <=> 1-(5-Phospho-D-ribosyl)-ATP. 1-(5-Phospho-D-ribosyl)-ATP + Diphosphate <=> ATP + 5-Phospho-alpha-D-ribose 1-diphosphate (R01071, EC 2.4.2.17). Catalysed by ATP phosphoribosyltransferase: hisG (YP_1438).
Step 2: 1-(5-Phospho-D-ribosyl)-ATP <=> Phosphoribosyl-AMP. 1-(5-Phospho-D-ribosyl)-ATP + H2O <=> Phosphoribosyl-AMP + Diphosphate (R04035, EC 3.6.1.31). Catalysed by phosphoribosyl-AMP cyclohydrolase / phosphoribosyl-ATP pyrophosphohydrolase: hisI (YP_1431).
Step 3: Phosphoribosyl-AMP <=> 5-(5-Phospho-D-ribosylaminoformimino)-1-(5-phosphoribosyl)-imidazole-4-carboxamide. Phosphoribosyl-AMP + H2O <=> 5-(5-Phospho-D-ribosylaminoformimino)-1-(5-phosphoribosyl)-imidazole-4-carboxamide (R04037, EC 3.5.4.19). Catalysed by phosphoribosyl-AMP cyclohydrolase / phosphoribosyl-ATP pyrophosphohydrolase: hisI.
Step 4: 5-(5-Phospho-D-ribosylaminoformimino)-1-(5-phosphoribosyl)-imidazole-4-carboxamide <=> N-(5'-Phospho-D-1'-ribulosylformimino)-5-amino-1-(5''-phospho-D-ribosyl)-4-imidazolecarboxamide (R04640, EC 5.3.1.16). Catalysed by phosphoribosylformimino-5-aminoimidazole carboxamide ribotide isomerase: hisA (YP_1433).
Step 5: N-(5'-Phospho-D-1'-ribulosylformimino)-5-amino-1-(5''-phospho-D-ribosyl)-4-imidazolecarboxamide <=> D-erythro-1-(Imidazol-4-yl)glycerol 3-phosphate. N-(5'-Phospho-D-1'-ribulosylformimino)-5-amino-1-(5''-phospho-D-ribosyl)-4-imidazolecarboxamide + L-Glutamine <=> D-erythro-1-(Imidazol-4-yl)glycerol 3-phosphate + 1-(5'-Phosphoribosyl)-5-amino-4-imidazolecarboxamide + L-Glutamate (R04558, EC 4.3.2.10). Catalysed by imidazole glycerol-phosphate synthase subunit HisF: hisF (YP_1432); imidazole glycerol-phosphate synthase subunit HisH: hisH (YP_1434).
Step 6: D-erythro-1-(Imidazol-4-yl)glycerol 3-phosphate <=> 3-(Imidazol-4-yl)-2-oxopropyl phosphate. D-erythro-1-(Imidazol-4-yl)glycerol 3-phosphate <=> 3-(Imidazol-4-yl)-2-oxopropyl phosphate + H2O (R03457, EC 4.2.1.19). Catalysed by imidazoleglycerol-phosphate dehydratase / histidinol-phosphatase: hisB1 (YP_1435).
Step 7: 3-(Imidazol-4-yl)-2-oxopropyl phosphate <=> L-Histidinol phosphate. L-Histidinol phosphate + 2-Oxoglutarate <=> 3-(Imidazol-4-yl)-2-oxopropyl phosphate + L-Glutamate (R03243, EC 2.6.1.9). Catalysed by histidinol-phosphate aminotransferase: hisC (YP_1436).
Step 8: L-Histidinol phosphate <=> L-Histidinol. L-Histidinol phosphate + H2O <=> L-Histidinol + Orthophosphate (R03013, EC 3.1.3.15). Catalysed by imidazoleglycerol-phosphate dehydratase / histidinol-phosphatase: hisB1.
Step 9: L-Histidinol <=> L-Histidinal. L-Histidinol + NAD+ <=> L-Histidinal + NADH + H+ (R03012, EC 1.1.1.23). Catalysed by histidinol dehydrogenase: hisD (YP_1437).
Step 10: L-Histidinal <=> L-Histidine. L-Histidinal + H2O + NAD+ <=> L-Histidine + NADH + H+ (R01163, EC 1.1.1.23). Catalysed by histidinol dehydrogenase: hisD.

## Riboflavin biosynthesis, plants and bacteria, GTP => riboflavin/FMN/FAD (module M00125, complete in this genome)
Step 1: GTP <=> 2,5-Diamino-6-(5-phospho-D-ribosylamino)pyrimidin-4(3H)-one. GTP + 4 H2O <=> Formate + 2,5-Diamino-6-(5-phospho-D-ribosylamino)pyrimidin-4(3H)-one + 2 Orthophosphate (R00425, EC 3.5.4.25). Catalysed by GTP cyclohydrolase II: ribA (YP_2020).
Step 2: 2,5-Diamino-6-(5-phospho-D-ribosylamino)pyrimidin-4(3H)-one <=> 5-Amino-6-(5'-phosphoribosylamino)uracil. 2,5-Diamino-6-(5-phospho-D-ribosylamino)pyrimidin-4(3H)-one + H2O <=> 5-Amino-6-(5'-phosphoribosylamino)uracil + Ammonia (R03459, EC 3.5.4.26). Catalysed by diaminohydroxyphosphoribosylaminopyrimidine deaminase / 5-amino-6-(5-phosphoribosylamino)uracil reductase: ribD (YP_0748).
Step 3: 5-Amino-6-(5'-phosphoribosylamino)uracil <=> 5-Amino-6-(5'-phospho-D-ribitylamino)uracil. 5-Amino-6-(5'-phospho-D-ribitylamino)uracil + NADP+ <=> 5-Amino-6-(5'-phosphoribosylamino)uracil + NADPH + H+ (R03458, EC 1.1.1.193). Catalysed by diaminohydroxyphosphoribosylaminopyrimidine deaminase / 5-amino-6-(5-phosphoribosylamino)uracil reductase: ribD.
Step 4: 5-Amino-6-(5'-phospho-D-ribitylamino)uracil <=> 5-Amino-6-(1-D-ribitylamino)uracil. 5-Amino-6-(5'-phospho-D-ribitylamino)uracil + H2O <=> 5-Amino-6-(1-D-ribitylamino)uracil + Orthophosphate (R07280, EC 3.1.3.104). Catalysed by FMN hydrolase / 5-amino-6-(5-phospho-D-ribitylamino)uracil phosphatase: YP_3205.
Step 5: New starting compound: D-Ribulose 5-phosphate <=> L-3,4-Dihydroxybutan-2-one 4-phosphate. D-Ribulose 5-phosphate <=> L-3,4-Dihydroxybutan-2-one 4-phosphate + Formate (R07281, EC 4.1.99.12). Catalysed by 3,4-dihydroxy 2-butanone 4-phosphate synthase: ribB (YP_2973).
Step 6: 5-Amino-6-(1-D-ribitylamino)uracil + L-3,4-Dihydroxybutan-2-one 4-phosphate <=> 6,7-Dimethyl-8-(D-ribityl)lumazine. 5-Amino-6-(1-D-ribitylamino)uracil + L-3,4-Dihydroxybutan-2-one 4-phosphate <=> 6,7-Dimethyl-8-(D-ribityl)lumazine + 2 H2O + Orthophosphate (R04457, EC 2.5.1.78). Catalysed by 6,7-dimethyl-8-ribityllumazine synthase: ribH (YP_0749).
Step 7: 6,7-Dimethyl-8-(D-ribityl)lumazine <=> Riboflavin. 2 6,7-Dimethyl-8-(D-ribityl)lumazine <=> Riboflavin + 5-Amino-6-(1-D-ribitylamino)uracil (R00066, EC 2.5.1.9). Catalysed by riboflavin synthase: ribE (YP_2177).
Step 8: Riboflavin <=> FMN. ATP + Riboflavin <=> ADP + FMN (R00549, EC 2.7.1.26). Catalysed by riboflavin kinase / FMN adenylyltransferase: ribF (YP_3706).
Step 9: FMN <=> FAD. ATP + FMN <=> Diphosphate + FAD (R00161, EC 2.7.7.2). Catalysed by riboflavin kinase / FMN adenylyltransferase: ribF.

## Menaquinone biosynthesis, chorismate (+ polyprenyl-PP) => menaquinol (module M00116, complete in this genome)
Step 1: Chorismate <=> Isochorismate (R01717, EC 5.4.4.2). Catalysed by menaquinone-specific isochorismate synthase: menF (YP_2339).
Step 2: Isochorismate <=> 2-Succinyl-5-enolpyruvyl-6-hydroxy-3-cyclohexene-1-carboxylate. Isochorismate + 2-Oxoglutarate <=> 2-Succinyl-5-enolpyruvyl-6-hydroxy-3-cyclohexene-1-carboxylate + CO2 (R08165, EC 2.2.1.9). Catalysed by 2-succinyl-5-enolpyruvyl-6-hydroxy-3-cyclohexene-1-carboxylate synthase: menD (YP_2338).
Step 3: 2-Succinyl-5-enolpyruvyl-6-hydroxy-3-cyclohexene-1-carboxylate <=> (1R,6R)-6-Hydroxy-2-succinylcyclohexa-2,4-diene-1-carboxylate. 2-Succinyl-5-enolpyruvyl-6-hydroxy-3-cyclohexene-1-carboxylate <=> (1R,6R)-6-Hydroxy-2-succinylcyclohexa-2,4-diene-1-carboxylate + Pyruvate (R08166, EC 4.2.99.20). Catalysed by 2-succinyl-6-hydroxy-2,4-cyclohexadiene-1-carboxylate synthase: mhpC3 (YP_2337).
Step 4: (1R,6R)-6-Hydroxy-2-succinylcyclohexa-2,4-diene-1-carboxylate <=> 2-Succinylbenzoate. 2-Succinylbenzoate + H2O <=> (1R,6R)-6-Hydroxy-2-succinylcyclohexa-2,4-diene-1-carboxylate (R04031, EC 4.2.1.113). Catalysed by o-succinylbenzoate synthase: menC (YP_2335).
Step 5: 2-Succinylbenzoate <=> 2-Succinylbenzoyl-CoA. ATP + 2-Succinylbenzoate + CoA <=> AMP + Diphosphate + 2-Succinylbenzoyl-CoA (R04030, EC 6.2.1.26). Catalysed by o-succinylbenzoate---CoA ligase: caiC (YP_2334).
Step 6: 2-Succinylbenzoyl-CoA <=> 1,4-Dihydroxy-2-naphthoyl-CoA. 2-Succinylbenzoyl-CoA <=> 1,4-Dihydroxy-2-naphthoyl-CoA + H2O (R07263, EC 4.1.3.36). Catalysed by naphthoate synthase: menB (YP_2336).
Step 7: 1,4-Dihydroxy-2-naphthoyl-CoA <=> 1,4-Dihydroxy-2-naphthoate. 1,4-Dihydroxy-2-naphthoyl-CoA + H2O <=> 1,4-Dihydroxy-2-naphthoate + CoA (R07262, EC 3.1.2.28). Catalysed by 1,4-dihydroxy-2-naphthoyl-CoA hydrolase: paaI1 (YP_2193).
Step 8: 1,4-Dihydroxy-2-naphthoate + all-trans-Polyprenyl diphosphate <=> Demethylmenaquinol. all-trans-Polyprenyl diphosphate + 1,4-Dihydroxy-2-naphthoate <=> Demethylmenaquinol + Diphosphate + CO2 (R10757, EC 2.5.1.74). Catalysed by 1,4-dihydroxy-2-naphthoate polyprenyltransferase: menA (YP_0106).
Step 9: Demethylmenaquinol <=> Menaquinol. Demethylmenaquinol + S-Adenosyl-L-methionine <=> Menaquinol + S-Adenosyl-L-homocysteine (R09736, EC 2.1.1.163). Catalysed by demethylmenaquinone methyltransferase / 2-methoxy-6-polyprenyl-1,4-benzoquinol methylase: ubiE (YP_3268).

## Ubiquinone biosynthesis, prokaryotes, chorismate (+ polyprenyl-PP) => ubiquinol (module M00117, complete in this genome)
Step 1: Chorismate <=> 4-Hydroxybenzoate. 4-Hydroxybenzoate + Pyruvate <=> Chorismate (R01302, EC 4.1.3.40). Catalysed by chorismate lyase: ubiC (YP_0466).
Step 2: 4-Hydroxybenzoate + all-trans-Polyprenyl diphosphate <=> 4-Hydroxy-3-polyprenylbenzoate. all-trans-Polyprenyl diphosphate + 4-Hydroxybenzoate <=> 4-Hydroxy-3-polyprenylbenzoate + Diphosphate (R05000, EC 2.5.1.39). Catalysed by 4-hydroxybenzoate polyprenyltransferase: ubiA (YP_0467).
Step 3: 4-Hydroxy-3-polyprenylbenzoate <=> 2-Polyprenylphenol. 2-Polyprenylphenol + CO2 <=> 4-Hydroxy-3-polyprenylbenzoate (R04985, EC 4.1.1.98). Catalysed by 4-hydroxy-3-polyprenylbenzoate decarboxylase: ubiD (YP_3279); flavin prenyltransferase: ubiX (YP_2391).
Step 4: 2-Polyprenylphenol <=> 2-Polyprenyl-6-hydroxyphenol. 2-Polyprenylphenol + NADPH + H+ + Oxygen <=> 2-Polyprenyl-6-hydroxyphenol + NADP+ + H2O (R08768, EC 1.14.13.240). Catalysed by 2-polyprenylphenol 6-hydroxylase: visC (YP_3605).
Step 5: 2-Polyprenyl-6-hydroxyphenol <=> 2-Polyprenyl-6-methoxyphenol. 2-Polyprenyl-6-hydroxyphenol + S-Adenosyl-L-methionine <=> 2-Polyprenyl-6-methoxyphenol + S-Adenosyl-L-homocysteine (R08769, EC 2.1.1.222). Catalysed by 2-polyprenyl-6-hydroxyphenyl methylase / 3-demethylubiquinone-9 3-methyltransferase: ubiG (YP_0922).
Step 6: 2-Polyprenyl-6-methoxyphenol <=> 2-Methoxy-6-all-trans-polyprenyl-1,4-benzoquinol. 2-Polyprenyl-6-methoxyphenol + Oxygen <=> 2-Methoxy-6-all-trans-polyprenyl-1,4-benzoquinol + H2O (R12658, EC 1.14.13.-). Catalysed by 2-octaprenyl-6-methoxyphenol hydroxylase: ubiH (YP_3606).
Step 7: 2-Methoxy-6-all-trans-polyprenyl-1,4-benzoquinol <=> 5-Methoxy-2-methyl-3-(all-trans-polyprenyl)benzene-1,4-diol. S-Adenosyl-L-methionine + 2-Methoxy-6-all-trans-polyprenyl-1,4-benzoquinol <=> S-Adenosyl-L-homocysteine + 5-Methoxy-2-methyl-3-(all-trans-polyprenyl)benzene-1,4-diol (R09737, EC 2.1.1.201). Catalysed by demethylmenaquinone methyltransferase / 2-methoxy-6-polyprenyl-1,4-benzoquinol methylase: ubiE.
Step 8: 5-Methoxy-2-methyl-3-(all-trans-polyprenyl)benzene-1,4-diol <=> 3-Demethylubiquinol. 5-Methoxy-2-methyl-3-(all-trans-polyprenyl)benzene-1,4-diol + Reduced acceptor + Oxygen <=> 3-Demethylubiquinol + Acceptor + H2O (R12067, EC 1.14.99.60). Catalysed by 3-demethoxyubiquinol 3-hydroxylase: ubiF (YP_1092).
Step 9: 3-Demethylubiquinol <=> Ubiquinol. S-Adenosyl-L-methionine + 3-Demethylubiquinol <=> S-Adenosyl-L-homocysteine + Ubiquinol (R12657, EC 2.1.1.64). Catalysed by 2-polyprenyl-6-hydroxyphenyl methylase / 3-demethylubiquinone-9 3-methyltransferase: ubiG.

## Siroheme biosynthesis, glutamyl-tRNA => siroheme (module M00846, complete in this genome)
Step 1: L-Glutamyl-tRNA(Glu) <=> (S)-4-Amino-5-oxopentanoate. Reaction R04109 (hemA), as in step 2 of module M00121.
Step 2: (S)-4-Amino-5-oxopentanoate <=> 5-Aminolevulinate. Reaction R02272 (hemL), as in step 3 of module M00121.
Step 3: 5-Aminolevulinate <=> Porphobilinogen. Reaction R00036 (hemB), as in step 4 of module M00121.
Step 4: Porphobilinogen <=> Hydroxymethylbilane. Reaction R00084 (hemC), as in step 5 of module M00121.
Step 5: Hydroxymethylbilane <=> Uroporphyrinogen III. Reaction R03165 (hemD), as in step 6 of module M00121.
Step 6: Uroporphyrinogen III <=> Precorrin 2. 2 S-Adenosyl-L-methionine + Uroporphyrinogen III <=> 2 S-Adenosyl-L-homocysteine + Precorrin 2 (R03194, EC 2.1.1.107). Catalysed by uroporphyrin-III C-methyltransferase / precorrin-2 dehydrogenase / sirohydrochlorin ferrochelatase: cysG1 (YP_0160); uroporphyrin-III C-methyltransferase: hemX (YP_3195).
Step 7: Precorrin 2 <=> Sirohydrochlorin. Precorrin 2 + NAD+ <=> Sirohydrochlorin + NADH + H+ (R03947, EC 1.3.1.76). Catalysed by uroporphyrin-III C-methyltransferase / precorrin-2 dehydrogenase / sirohydrochlorin ferrochelatase: cysG1.
Step 8: Sirohydrochlorin <=> Siroheme. Siroheme + 2 H+ <=> Fe2+ + Sirohydrochlorin (R02864, EC 4.99.1.4). Catalysed by uroporphyrin-III C-methyltransferase / precorrin-2 dehydrogenase / sirohydrochlorin ferrochelatase: cysG1.

## Ubiquinone biosynthesis, O2-independent, prokaryotes, chorismate (+ polyprenyl-PP) => ubiquinol (module M00989, complete in this genome)
Step 1: Chorismate <=> 4-Hydroxybenzoate. Reaction R01302 (ubiC), as in step 1 of module M00117.
Step 2: 4-Hydroxybenzoate + all-trans-Polyprenyl diphosphate <=> 4-Hydroxy-3-polyprenylbenzoate. Reaction R05000 (ubiA), as in step 2 of module M00117.
Step 3: 4-Hydroxy-3-polyprenylbenzoate <=> 2-Polyprenylphenol. Reaction R04985 (ubiD, ubiX), as in step 3 of module M00117.
Step 4: 2-Polyprenylphenol <=> 2-Polyprenyl-6-hydroxyphenol. 2-Polyprenylphenol + Prephenate + Acceptor <=> 2-Polyprenyl-6-hydroxyphenol + Phenylpyruvate + CO2 + Reduced acceptor (R13439, EC 1.97.1.15). Catalysed by 2-(all-trans-polyprenyl)phenol 6-hydroxylase (prephenate) UbiU: YP_0604; 2-(all-trans-polyprenyl)phenol 6-hydroxylase (prephenate) UbiV: YP_0603.
Step 5: 2-Polyprenyl-6-hydroxyphenol <=> 2-Polyprenyl-6-methoxyphenol. Reaction R08769 (ubiG), as in step 5 of module M00117.
Step 6: 2-Polyprenyl-6-methoxyphenol <=> 2-Methoxy-6-all-trans-polyprenyl-1,4-benzoquinol. 2-Polyprenyl-6-methoxyphenol + Prephenate + Acceptor <=> 2-Methoxy-6-all-trans-polyprenyl-1,4-benzoquinol + Phenylpyruvate + CO2 + Reduced acceptor (R13440, EC 1.97.1.15). Catalysed by 2-(all-trans-polyprenyl)phenol 6-hydroxylase (prephenate) UbiU: YP_0604; 2-(all-trans-polyprenyl)phenol 6-hydroxylase (prephenate) UbiV: YP_0603.
Step 7: 2-Methoxy-6-all-trans-polyprenyl-1,4-benzoquinol <=> 5-Methoxy-2-methyl-3-(all-trans-polyprenyl)benzene-1,4-diol. Reaction R09737 (ubiE), as in step 7 of module M00117.
Step 8: 5-Methoxy-2-methyl-3-(all-trans-polyprenyl)benzene-1,4-diol <=> 3-Demethylubiquinol. 5-Methoxy-2-methyl-3-(all-trans-polyprenyl)benzene-1,4-diol + Prephenate + Acceptor <=> 3-Demethylubiquinol + Phenylpyruvate + CO2 + Reduced acceptor (R13441, EC 1.97.1.15). Catalysed by 2-(all-trans-polyprenyl)phenol 6-hydroxylase (prephenate) UbiU: YP_0604; 2-(all-trans-polyprenyl)phenol 6-hydroxylase (prephenate) UbiV: YP_0603.
Step 9: 3-Demethylubiquinol <=> Ubiquinol. Reaction R12657 (ubiG), as in step 9 of module M00117.

## Shikimate pathway, phosphoenolpyruvate + erythrose-4P => chorismate (module M00022, complete in this genome)
Step 1: Phosphoenolpyruvate + D-Erythrose 4-phosphate <=> 2-Dehydro-3-deoxy-D-arabino-heptonate 7-phosphate. Phosphoenolpyruvate + D-Erythrose 4-phosphate + H2O <=> 2-Dehydro-3-deoxy-D-arabino-heptonate 7-phosphate + Orthophosphate (R01826, EC 2.5.1.54). Catalysed by 3-deoxy-7-phosphoheptulonate synthase: aroF (YP_0398), aroG (YP_1026), aroH (YP_2198).
Step 2: 2-Dehydro-3-deoxy-D-arabino-heptonate 7-phosphate <=> 3-Dehydroquinate. 2-Dehydro-3-deoxy-D-arabino-heptonate 7-phosphate <=> 3-Dehydroquinate + Orthophosphate (R03083, EC 4.2.3.4). Catalysed by 3-dehydroquinate synthase: aroB (YP_0154).
Step 3: 3-Dehydroquinate <=> 3-Dehydroshikimate. 3-Dehydroquinate <=> 3-Dehydroshikimate + H2O (R03084, EC 4.2.1.10). Catalysed by 3-dehydroquinate dehydratase II: aroQ (YP_3886).
Step 4: 3-Dehydroshikimate <=> Shikimate. Shikimate + NADP+ <=> 3-Dehydroshikimate + NADPH + H+ (R02413, EC 1.1.1.25). Catalysed by shikimate dehydrogenase: aroE1 (YP_0245), aroE2 (YP_2244).
Step 5: Shikimate <=> Shikimate 3-phosphate. ATP + Shikimate <=> ADP + Shikimate 3-phosphate (R02412, EC 2.7.1.71). Catalysed by shikimate kinase: aroK1 (YP_0153), aroK2 (YP_0720).
Step 6: Shikimate 3-phosphate <=> 5-O-(1-Carboxyvinyl)-3-phosphoshikimate. Phosphoenolpyruvate + Shikimate 3-phosphate <=> Orthophosphate + 5-O-(1-Carboxyvinyl)-3-phosphoshikimate (R03460, EC 2.5.1.19). Catalysed by 3-phosphoshikimate 1-carboxyvinyltransferase: aroA (YP_1203).
Step 7: 5-O-(1-Carboxyvinyl)-3-phosphoshikimate <=> Chorismate. 5-O-(1-Carboxyvinyl)-3-phosphoshikimate <=> Chorismate + Orthophosphate (R01714, EC 4.2.3.5). Catalysed by chorismate synthase: aroC (YP_2412).

## Tryptophan biosynthesis, chorismate => tryptophan (module M00023, complete in this genome)
Step 1: Chorismate <=> Anthranilate. Chorismate + Ammonia <=> Anthranilate + Pyruvate + H2O (R00985, EC 4.1.3.27). Catalysed by anthranilate synthase component I: trpE2 (YP_2006); anthranilate synthase component II: trpG (YP_2005). Alternatively: Chorismate + L-Glutamine <=> Anthranilate + Pyruvate + L-Glutamate (R00986, EC 4.1.3.27). Catalysed by anthranilate synthase component I: trpE2; anthranilate synthase component II: trpG.
Step 2: Anthranilate <=> N-(5-Phospho-D-ribosyl)anthranilate. N-(5-Phospho-D-ribosyl)anthranilate + Diphosphate <=> Anthranilate + 5-Phospho-alpha-D-ribose 1-diphosphate (R01073, EC 2.4.2.18). Catalysed by anthranilate phosphoribosyltransferase: trpD1 (YP_2004).
Step 3: N-(5-Phospho-D-ribosyl)anthranilate <=> 1-(2-Carboxyphenylamino)-1-deoxy-D-ribulose 5-phosphate (R03509, EC 5.3.1.24). Catalysed by indole-3-glycerol phosphate synthase / phosphoribosylanthranilate isomerase: trpC (YP_2003).
Step 4: 1-(2-Carboxyphenylamino)-1-deoxy-D-ribulose 5-phosphate <=> Indoleglycerol phosphate. 1-(2-Carboxyphenylamino)-1-deoxy-D-ribulose 5-phosphate <=> Indoleglycerol phosphate + CO2 + H2O (R03508, EC 4.1.1.48). Catalysed by indole-3-glycerol phosphate synthase / phosphoribosylanthranilate isomerase: trpC.
Step 5: Indoleglycerol phosphate <=> L-Tryptophan. L-Serine + Indoleglycerol phosphate <=> L-Tryptophan + D-Glyceraldehyde 3-phosphate + H2O (R02722, EC 4.2.1.20). Catalysed by tryptophan synthase alpha chain: trpA (YP_2001); tryptophan synthase beta chain: trpB (YP_2002).

## Glyoxylate cycle (module M00012, complete in this genome)
Step 1: Acetyl-CoA + Oxaloacetate <=> Citrate. Citrate + CoA <=> Acetyl-CoA + H2O + Oxaloacetate (R00351, EC 2.3.3.1). Catalysed by citrate synthase: gltA (YP_1048).
Step 2: Citrate <=> cis-Aconitate. Citrate <=> cis-Aconitate + H2O (R01325, EC 4.2.1.3). Catalysed by aconitate hydratase: acnA (YP_2019); aconitate hydratase 2 / 2-methylisocitrate dehydratase: acnB (YP_0270).
Step 3: cis-Aconitate <=> Isocitrate. Isocitrate <=> cis-Aconitate + H2O (R01900, EC 4.2.1.3). Catalysed by aconitate hydratase: acnA; aconitate hydratase 2 / 2-methylisocitrate dehydratase: acnB.
Step 4: Isocitrate <=> Glyoxylate. Isocitrate <=> Succinate + Glyoxylate (R00479, EC 4.1.3.1). Catalysed by isocitrate/methylisocitrate lyase: aceA (YP_3087).
Step 5: Acetyl-CoA + Glyoxylate <=> (S)-Malate. (S)-Malate + CoA <=> Acetyl-CoA + H2O + Glyoxylate (R00472, EC 2.3.3.9). Catalysed by malate synthase: aceB (YP_3088).
Step 6: (S)-Malate <=> Oxaloacetate. (S)-Malate + NAD+ <=> Oxaloacetate + NADH + H+ (R00342, EC 1.1.1.37). Catalysed by malate dehydrogenase: mdh (YP_0567).

## Threonine biosynthesis, aspartate => homoserine => threonine (module M00018, complete in this genome)
Step 1: L-Aspartate <=> 4-Phospho-L-aspartate. ATP + L-Aspartate <=> ADP + 4-Phospho-L-aspartate (R00480, EC 2.7.2.4). Catalysed by aspartate kinase: lysC2 (YP_3081); bifunctional aspartokinase / homoserine dehydrogenase 1: thrA (YP_3723); bifunctional aspartokinase / homoserine dehydrogenase 2: metL (YP_0118).
Step 2: 4-Phospho-L-aspartate <=> L-Aspartate 4-semialdehyde. L-Aspartate 4-semialdehyde + Orthophosphate + NADP+ <=> 4-Phospho-L-aspartate + NADPH + H+ (R02291, EC 1.2.1.11). Catalysed by aspartate-semialdehyde dehydrogenase: asd2 (YP_3311).
Step 3: L-Aspartate 4-semialdehyde <=> L-Homoserine. L-Homoserine + NAD+ <=> L-Aspartate 4-semialdehyde + NADH + H+ (R01773, EC 1.1.1.3). Catalysed by bifunctional aspartokinase / homoserine dehydrogenase 1: thrA; bifunctional aspartokinase / homoserine dehydrogenase 2: metL. Alternatively: L-Homoserine + NADP+ <=> L-Aspartate 4-semialdehyde + NADPH + H+ (R01775, EC 1.1.1.3). Catalysed by bifunctional aspartokinase / homoserine dehydrogenase 1: thrA; bifunctional aspartokinase / homoserine dehydrogenase 2: metL.
Step 4: L-Homoserine <=> O-Phospho-L-homoserine. ATP + L-Homoserine <=> ADP + O-Phospho-L-homoserine (R01771, EC 2.7.1.39). Catalysed by homoserine kinase: thrB (YP_3722).
Step 5: O-Phospho-L-homoserine <=> L-Threonine. O-Phospho-L-homoserine + H2O <=> L-Threonine + Orthophosphate (R01466, EC 4.2.3.1). Catalysed by threonine synthase: thrC (YP_3721).

## Pantothenate biosynthesis, valine/L-aspartate => pantothenate (module M00119, complete in this genome)
Step 1: L-Valine <=> 3-Methyl-2-oxobutanoic acid. Reaction R01214 (ilvE), as in step 5 of module M00019.
Step 2: 3-Methyl-2-oxobutanoic acid <=> 2-Dehydropantoate. 5,10-Methylenetetrahydrofolate + 3-Methyl-2-oxobutanoic acid + H2O <=> Tetrahydrofolate + 2-Dehydropantoate (R01226, EC 2.1.2.11). Catalysed by 3-methyl-2-oxobutanoate hydroxymethyltransferase: panB (YP_0284).
Step 3: 2-Dehydropantoate <=> (R)-Pantoate. (R)-Pantoate + NADP+ <=> 2-Dehydropantoate + NADPH + H+ (R02472, EC 1.1.1.169). Catalysed by 2-dehydropantoate 2-reductase: apbA (YP_0760).
Step 4: New starting compound: L-Aspartate <=> beta-Alanine. L-Aspartate <=> beta-Alanine + CO2 (R00489, EC 4.1.1.11). Catalysed by aspartate 1-decarboxylase: panD (YP_0282).
Step 5: (R)-Pantoate + beta-Alanine <=> Pantothenate. ATP + (R)-Pantoate + beta-Alanine <=> AMP + Diphosphate + Pantothenate (R02473, EC 6.3.2.1). Catalysed by pantoate--beta-alanine ligase: panC (YP_0283).

## Leucine biosynthesis, 2-oxoisovalerate => 2-oxoisocaproate (module M00432, complete in this genome)
Step 1: 3-Methyl-2-oxobutanoic acid + Acetyl-CoA <=> alpha-Isopropylmalate. alpha-Isopropylmalate + CoA <=> Acetyl-CoA + 3-Methyl-2-oxobutanoic acid + H2O (R01213, EC 2.3.3.13). Catalysed by 2-isopropylmalate synthase: leuA (YP_3649).
Step 2: alpha-Isopropylmalate <=> (2R,3S)-3-Isopropylmalate. alpha-Isopropylmalate <=> 2-Isopropylmaleate + H2O (R03968, EC 4.2.1.33). Catalysed by 3-isopropylmalate/(R)-2-methylmalate dehydratase large subunit: leuC (YP_3651); 3-isopropylmalate/(R)-2-methylmalate dehydratase small subunit: leuD (YP_3652). Then: (2R,3S)-3-Isopropylmalate <=> 2-Isopropylmaleate + H2O (R04001, EC 4.2.1.33). Catalysed by 3-isopropylmalate/(R)-2-methylmalate dehydratase large subunit: leuC; 3-isopropylmalate/(R)-2-methylmalate dehydratase small subunit: leuD.
Step 3: (2R,3S)-3-Isopropylmalate => 4-Methyl-2-oxopentanoate. (2R,3S)-3-Isopropylmalate + NAD+ <=> (2S)-2-Isopropyl-3-oxosuccinate + NADH + H+ (R04426, EC 1.1.1.85). Catalysed by 3-isopropylmalate dehydrogenase: leuB2 (YP_3650). Then: 4-Methyl-2-oxopentanoate + CO2 <=> (2S)-2-Isopropyl-3-oxosuccinate (R01652). Non-enzymatic.
